One subsystem of AGORA2 Sarcina nov ERR1022371, a genome-scale metabolic model of Sarcina nov ERR1022371, version 2.01: 10 reactions and 8 genes.

reaction | equation | compartment | EC | gene rule | PMID
acyl-carrier protein synthase | apoprotein + Coenzyme A -> acyl carrier protein + proton + adenosine 3,5-bismonophosphate(4-) | cytosol | 2.7.8.7 | ERR1022371.contigs.RAST.CDS.145 | -
3-methyl-2-oxobutanoate hydroxymethyltransferase | 3-methyl-2-oxobutanoate + Water + 5,10-Methylenetetrahydrofolate -> 2-Dehydropantoate + 5,6,7,8-Tetrahydrofolate | cytosol | 2.1.2.11 | ERR1022371.contigs.RAST.CDS.2765 | -
2 dehydropantoate 2 reductase | 2-Dehydropantoate + proton + Nicotinamide adenine dinucleotide phosphate - reduced <-> Nicotinamide adenine dinucleotide phosphate + (R)-Pantoate | cytosol | 1.1.1.169 | ERR1022371.contigs.RAST.CDS.1443 | -
pantothenate synthase | beta-alanine + ATP + (R)-Pantoate -> AMP + proton + (R)-Pantothenate + Diphosphate | cytosol | 6.3.2.1 | ERR1022371.contigs.RAST.CDS.2766 | -
Pantothenate Kinase | ATP + (R)-Pantothenate -> D-4-Phosphopantothenate + ADP + proton | cytosol | 2.7.1.33 | ERR1022371.contigs.RAST.CDS.2872 | -
Phosphopantothenate-Cysteine Ligase | D-4-Phosphopantothenate + ATP + L-cysteine -> N-((R)-4-Phosphopantothenoyl)-L-cysteine + AMP + proton + Diphosphate | cytosol | 6.3.2.-, 6.3.2.5 | ERR1022371.contigs.RAST.CDS.3576 | -
Phosphopantothenoylcysteine Decarboxylase | N-((R)-4-Phosphopantothenoyl)-L-cysteine + proton -> Carbon dioxide + Pantetheine 4-phosphate | cytosol | 4.1.1.36 | ERR1022371.contigs.RAST.CDS.3576 and ERR1022371.contigs.RAST.CDS.3576 | -
Phosphopantetheine Adenylyltransferase (Ec 2.7.7.3) | ATP + proton + Pantetheine 4-phosphate -> Dephospho-CoA + Diphosphate | cytosol | - | ERR1022371.contigs.RAST.CDS.3593 | -
Dephospho Coenzyme A Kinase | ATP + Dephospho-CoA -> ADP + Coenzyme A + proton | cytosol | 2.7.1.24 | ERR1022371.contigs.RAST.CDS.1171 | -
(R)-4-Phosphopantothenate:L-Cysteine Ligase Ec:6.3.2.5 | D-4-Phosphopantothenate + CTP + L-cysteine -> N-((R)-4-Phosphopantothenoyl)-L-cysteine + CMP + proton + Diphosphate | cytosol | 6.3.2.5 | ERR1022371.contigs.RAST.CDS.3576 | -

Genes: ERR1022371.contigs.RAST.CDS.145, ERR1022371.contigs.RAST.CDS.1171, ERR1022371.contigs.RAST.CDS.1443, ERR1022371.contigs.RAST.CDS.2765, ERR1022371.contigs.RAST.CDS.2766, ERR1022371.contigs.RAST.CDS.2872, ERR1022371.contigs.RAST.CDS.3576, ERR1022371.contigs.RAST.CDS.3593

Subsystem: CoA synthesis